Ec_iAF1260 (abdoudesouki/ccFBApy): Arginine and proline metabolism
Organism: Escherichia coli str. K-12 substr. MG1655
44 reactions and 39 genes.
The model file names no subsystems; reactions are grouped by the subsystem or pathway that their identifiers have in BiGG, VMH, KEGG or MetaCyc, so a group may be only a fragment of its pathway.

1. acetylornithine deacetylase, EC 3.5.1.14, 3.5.1.16
   H2O + N2 Acetyl L ornithine => Acetate + Ornithine  (cytosol)
   Genes: argE [b3957]

2. ornithine carbamoyltransferase, EC 2.1.3.3
   Ornithine + Carbamoyl phosphate <=> H + Phosphate + L Citrulline  (cytosol)
   Genes: argI [b4254] or argF [b0273]

3. argininosuccinate synthase, EC 6.3.4.5
   ATP + L Aspartate + L Citrulline => H + AMP + Diphosphate + N omega L Arginino succinate  (cytosol)
   Genes: argG [b3172]

4. argininosuccinate lyase, EC 4.3.2.1
   N omega L Arginino succinate <=> Fumarate + L Arginine  (cytosol)
   Genes: argH [b3960]

5. arginine decarboxylase, EC 4.1.1.19
   H + L Arginine => CO2 + Agmatine  (cytosol)
   Genes: adiA [b4117]

6. agmatinase, EC 3.5.3.11
   H2O + Agmatine => Putrescine + Urea  (cytosol)
   Genes: speB [b2937]

7. Putrescine Transaminase, EC 2.6.1.29, 2.6.1.82
   2 Oxoglutarate + Putrescine => L Glutamate + 4 Aminobutanal  (cytosol)
   Genes: patA [b3073]

8. Aminobutyraldehyde dehydrogenase, EC 1.2.1.-, 1.2.1.19, 1.2.1.3
   H2O + Nicotinamide adenine dinucleotide + 4 Aminobutanal => 2 H + Nicotinamide adenine dinucleotide reduced + 4 Aminobutanoate  (cytosol)
   Genes: patD [b1444]

9. 4 aminobutyrate transaminase, EC 2.6.1.19
   4 Aminobutanoate + 2 Oxoglutarate => L Glutamate + Succinic semialdehyde  (cytosol)
   Genes: gabT [b2662] or puuE [b1302]

10. N acetylglutamate synthase, EC 2.3.1.1
   L Glutamate + Acetyl CoA => H + Coenzyme A + N Acetyl L glutamate  (cytosol)
   Genes: argA [b2818]

11. acetylglutamate kinase, EC 2.7.2.8
   ATP + N Acetyl L glutamate => ADP + N Acetyl L glutamyl 5 phosphate  (cytosol)
   Genes: argB [b3959]

12. N acetyl g glutamyl phosphate reductase, EC 1.2.1.38
   Phosphate + Nicotinamide adenine dinucleotide phosphate + N Acetyl L glutamate 5 semialdehyde <=> H + Nicotinamide adenine dinucleotide phosphate reduced + N Acetyl L glutamyl 5 phosphate  (cytosol)
   Genes: argC [b3958]

13. acetylornithine transaminase, EC 2.6.1.11
   2 Oxoglutarate + N2 Acetyl L ornithine <=> L Glutamate + N Acetyl L glutamate 5 semialdehyde  (cytosol)
   Genes: argD [b3359] or astC [b1748]

14. N acetylornithine deacetylase
   H2O + N Acetyl L glutamate 5 semialdehyde => Acetate + L Glutamate 5 semialdehyde  (cytosol)
   Genes: argE [b3957]

15. L glutamate 5 semialdehyde dehydratase spontaneous
   L Glutamate 5 semialdehyde => H2O + H + 1 Pyrroline 5 carboxylate  (cytosol)
   Genes: none (spontaneous)

16. 1 pyrroline 5 carboxylate dehydrogenase, EC 1.2.1.88, 1.5.1.12
   2 H2O + Nicotinamide adenine dinucleotide + 1 Pyrroline 5 carboxylate => H + Nicotinamide adenine dinucleotide reduced + L Glutamate  (cytosol)
   Genes: putA [b1014]

17. glutamate 5 kinase, EC 2.7.2.11
   ATP + L Glutamate => ADP + L Glutamate 5 phosphate  (cytosol)
   Genes: proB [b0242]

18. glutamate 5 semialdehyde dehydrogenase, EC 1.2.1.41
   H + Nicotinamide adenine dinucleotide phosphate reduced + L Glutamate 5 phosphate => Phosphate + Nicotinamide adenine dinucleotide phosphate + L Glutamate 5 semialdehyde  (cytosol)
   Genes: proA [b0243]

19. 2 keto 4 methylthiobutyrate transamination, EC 2.6.1.5, 2.6.1.57
   L Glutamate + 2 keto 4 methylthiobutyrate => 2 Oxoglutarate + L Methionine  (cytosol)

20. Succinylornithine transaminase, EC 2.6.1.81
   2 Oxoglutarate + N2 Succinyl L ornithine => L Glutamate + N2 Succinyl L glutamate 5 semialdehyde  (cytosol)
   Genes: astC [b1748]

21. Succinylglutamic semialdehyde dehydrogenase, EC 1.2.1.71
   H2O + Nicotinamide adenine dinucleotide + N2 Succinyl L glutamate 5 semialdehyde => 2 H + Nicotinamide adenine dinucleotide reduced + N2 Succinyl L glutamate  (cytosol)
   Genes: astD [b1746]

22. Succinylglutamate desuccinylase, EC 3.5.1.96
   H2O + N2 Succinyl L glutamate => L Glutamate + Succinate  (cytosol)
   Genes: astE [b1744]

23. pyrroline 5 carboxylate reductase, EC 1.5.1.2
   2 H + Nicotinamide adenine dinucleotide phosphate reduced + 1 Pyrroline 5 carboxylate => Nicotinamide adenine dinucleotide phosphate + L Proline  (cytosol)
   Genes: proC [b0386]

24. Proline dehydrogenase, EC 1.5.-.-, 1.5.99.8
   Flavin adenine dinucleotide oxidized + L Proline => H + Flavin adenine dinucleotide reduced + 1 Pyrroline 5 carboxylate  (cytosol)
   Genes: putA [b1014]

25. succinate semialdehyde dehydrogenase NAD, EC 1.2.1.16, 1.2.1.24
   H2O + Nicotinamide adenine dinucleotide + Succinic semialdehyde => 2 H + Nicotinamide adenine dinucleotide reduced + Succinate  (cytosol)

26. succinate semialdehyde dehydrogenase NADP, EC 1.2.1.16, 1.2.1.79
   H2O + Nicotinamide adenine dinucleotide phosphate + Succinic semialdehyde => 2 H + Nicotinamide adenine dinucleotide phosphate reduced + Succinate  (cytosol)
   Genes: gabD [b2661]

27. spermidine synthase, EC 2.5.1.16
   S Adenosylmethioninamine + Putrescine => H + Spermidine + 5 Methylthioadenosine  (cytosol)
   Genes: speE [b0121]

28. methylthioadenosine nucleosidase, EC 3.2.2.16, 3.2.2.9
   H2O + 5 Methylthioadenosine => Adenine + 5 Methylthio D ribose  (cytosol)
   Genes: mtn [b0159]

29. 5 methylthioribose kinase, EC 2.7.1.100
   ATP + 5 Methylthio D ribose => ADP + H + 5 Methylthio 5 deoxy D ribose 1 phosphate  (cytosol)

30. 5 methylthioribose 1 phosphate isomerase, EC 5.3.1.23
   5 Methylthio 5 deoxy D ribose 1 phosphate <=> 5 Methylthio 5 deoxy D ribulose 1 phosphate  (cytosol)

31. 5 Methylthio 5 deoxy D ribulose 1 phosphate dehydratase, EC 4.2.1.109
   5 Methylthio 5 deoxy D ribulose 1 phosphate => H2O + 2 3 diketo 5 methylthio 1 phosphopentane  (cytosol)

32. 2 3 diketo 5 methylthio 1 phosphopentane degradation reaction
   H2O + O2 + 2 3 diketo 5 methylthio 1 phosphopentane => 2 H + Phosphate + Formate + 2 keto 4 methylthiobutyrate  (cytosol)

33. 2 3 diketo 5 methylthio 1 phosphopentane degradation reaction
   3 H2O + 2 Nicotinamide adenine dinucleotide + 2 3 diketo 5 methylthio 1 phosphopentane => 4 H + Phosphate + 2 Nicotinamide adenine dinucleotide reduced + Formate + 2 keto 4 methylthiobutyrate  (cytosol)

34. Glutathionylspermidine synthetase, EC 6.3.1.8, 6.3.1.9
   ATP + Reduced glutathione + Spermidine => ADP + H + Phosphate + Glutathionylspermidine  (cytosol)
   Genes: gss [b2988]

35. Glutathionylspermidine amidase, EC 3.5.1.-, 3.5.1.78
   H2O + Glutathionylspermidine => Reduced glutathione + Spermidine  (cytosol)
   Genes: gss [b2988]

36. Spermidine acetyltransferase, EC 2.3.1.57
   Acetyl CoA + Spermidine => H + Coenzyme A + N1 Acetylspermidine  (cytosol)
   Genes: speG [b1584]

37. Spermidine acetyltransferase N8, EC 2.3.1.57, 2.6.1.29
   Acetyl CoA + Spermidine => H + Coenzyme A + N8 Acetylspermidine  (cytosol)
   Genes: speG [b1584]

38. Arginine succinyltransferase, EC 2.3.1.109
   Succinyl CoA + L Arginine => H + Coenzyme A + N2 Succinyl L arginine  (cytosol)
   Genes: astA [b1747]

39. Succinylarginine dihydrolase, EC 3.5.3.23
   2 H2O + 2 H + N2 Succinyl L arginine => CO2 + 2 Ammonium + N2 Succinyl L ornithine  (cytosol)
   Genes: astB [b1745]

40. Ornithine Decarboxylase, EC 4.1.1.17
   H + Ornithine => CO2 + Putrescine  (cytosol)
   Genes: speC [b2965] or speF [b0693]

41. adenosylmethionine decarboxylase, EC 4.1.1.50
   H + S Adenosyl L methionine => CO2 + S Adenosylmethioninamine  (cytosol)
   Genes: speD [b0120]

42. aminopeptidase pro gly
   H2O + L Prolinylglycine => Glycine + L Proline  (cytosol)
   Genes: pepB [b2523] or pepA [b4260] or pepD [b0237] or pepN [b0932]

43. arginine decarboxylase, EC 4.1.1.19
   H + L Arginine => Agmatine + CO2  (periplasm)
   Genes: speA [b2938]

44. carbamoyl phosphate synthase glutamine hydrolysing, EC 6.3.5.5
   2 ATP + H2O + Bicarbonate + L Glutamine => 2 ADP + 2 H + Phosphate + L Glutamate + Carbamoyl phosphate  (cytosol)
   Genes: carA [b0032] and carB [b0033]

Genes: gabT, puuE, patD, argB, argA, argE, argD, astC, speD, speB, argC, pepB, pepA, pepD, pepN, adiA, speA, argH, argG, astA, carA, carB, proA, proB, gss, mtn, argI, argF, speC, speF, putA, proC, patA, astB, astE, astD, speG, speE, gabD